Glycerophospholipid metabolism in an organism or community that the file does not name
Subsystem of GCF_009874195.1 (pascalaldo/bigg_models_data), a genome-scale metabolic model of an organism or community that the file does not name. It holds 11 reactions and 8 genes.
The model file names no subsystems; reactions are grouped by the subsystem or pathway that their identifiers have in BiGG, VMH, KEGG or MetaCyc, so a group may be only a fragment of its pathway.

1. Cardiolipin synthase (n-C16:0)
   2 Phosphatidylglycerol (dihexadecanoyl, n-C16:0) ⇌ Cardiolipin (tetrahexadecanoyl, n-C16:0) + Glycerol  (cytosol)
   Genes: CLOINNGCF_009874195_01345
   MetaNetX MNXR96784

2. CLS
   CDP-1,2-dihexadecanoylglycerol + Phosphatidylglycerol (dihexadecanoyl, n-C16:0) ⇌ Cardiolipin (tetrahexadecanoyl, n-C16:0) + CMP + H+  (cytosol)

3. Diacylglycerol kinase (n-C16:0), EC 2.7.1.107
   1,2-Diacyl-sn-glycerol (dihexadecanoyl, n-C16:0) + ATP → ADP + H+ + 1,2-dihexadecanoyl-sn-glycerol 3-phosphate  (cytosol)
   Genes: CLOINNGCF_009874195_14625
   MetaNetX MNXR97094

4. CDP-diacylglycerol synthetase (n-C16:0), EC 2.7.7.41
   CTP + H+ + 1,2-dihexadecanoyl-sn-glycerol 3-phosphate → CDP-1,2-dihexadecanoylglycerol + Diphosphate  (cytosol)
   Genes: CLOINNGCF_009874195_05095 or CLOINNGCF_009874195_06815
   MetaNetX MNXR97157

5. Phosphatidylglycerol synthase (n-C16:0), EC 2.7.8.5
   CDP-1,2-dihexadecanoylglycerol + Glycerol 3-phosphate → CMP + H+ + Phosphatidylglycerophosphate (dihexadecanoyl, n-C16:0)  (cytosol)
   Genes: CLOINNGCF_009874195_12415
   MetaNetX MNXR102592

6. Glycerol 3 phosphate dehydrogenase  NAD, EC 1.1.1.8, 1.1.1.94
   Dihydroxyacetone phosphate + H+ + NADH ⇌ Glycerol 3-phosphate + NAD+  (cytosol)
   Genes: CLOINNGCF_009874195_11930 or CLOINNGCF_009874195_16375
   Rhea 11092, 11093; KEGG R00842; MetaNetX MNXR99876

7. Phosphatidylglycerol phosphate phosphatase (periplasm, n-C16:0), EC 3.1.3.27
   H2O + Phosphatidylglycerophosphate (dihexadecanoyl, n-C16:0) → Phosphatidylglycerol (dihexadecanoyl, n-C16:0) + Phosphate  (periplasm)
   MetaNetX MNXR102563

8. Cardiolipin synthase (periplasmic, n-C16:0)
   2 Phosphatidylglycerol (dihexadecanoyl, n-C16:0) ⇌ Cardiolipin (tetrahexadecanoyl, n-C16:0) + Glycerol  (periplasm)
   MetaNetX MNXR96784

9. Cardiolipin hydrolase (periplasm, n-C16:0)
   Cardiolipin (tetrahexadecanoyl, n-C16:0) + H2O → H+ + 1,2-dihexadecanoyl-sn-glycerol 3-phosphate + Phosphatidylglycerol (dihexadecanoyl, n-C16:0)  (periplasm)
   MetaNetX MNXR96777

10. Phosphatidate phosphatase (periplasmic, n-C16:0), EC 3.1.3.4
   H2O + 1,2-dihexadecanoyl-sn-glycerol 3-phosphate → 1,2-Diacyl-sn-glycerol (dihexadecanoyl, n-C16:0) + Phosphate  (periplasm)
   MetaNetX MNXR102350

11. Sulfite reductase
   5 H+ + 3 NADH + Sulfite → 3 H2O + Hydrogen sulfide + 3 NAD+  (cytosol)
   Genes: CLOINNGCF_009874195_08515
   KEGG R10146; MetaNetX MNXR104457

Genes: CLOINNGCF_009874195_01345, CLOINNGCF_009874195_14625, CLOINNGCF_009874195_05095, CLOINNGCF_009874195_06815, CLOINNGCF_009874195_11930, CLOINNGCF_009874195_16375, CLOINNGCF_009874195_12415, CLOINNGCF_009874195_08515